Selenocompound metabolism in Aliivibrio salmonicida (strain LFI1238)
Subsystem of Path2Models BMID000000141754, a genome-scale metabolic model of Aliivibrio salmonicida (strain LFI1238). It holds 9 reactions and 10 genes.
The model assigns no subsystems; reactions are grouped by the KEGG pathway of their KEGG reaction, so a group may be only a fragment of its pathway. Arrows are two-way because the pipeline did not curate directions.

- 2 H(+) + 3 H2O + 3 NADP(+) + hydrogen selenide ⇌ 5 H(+) + selenous acid + 3 NADPH in the intracellular. Hydrogen selenide:NADP+ oxidoreductase (EC 1.8.1.2, 1.8.1.9), encoded by VSAL_I1838.
- 2 H(+) + selenic acid + ATP ⇌ 2 H(+) + diphosphate(3-) + adenosine 5'-phosphoselenate in the intracellular. ATP:selenate adenylyltransferase (EC 2.7.7.4), encoded by VSAL_I0420 or VSAL_I0421.
- diphosphate(3-) + AMP + Sem-tRNA(Met) ⇌ L-selenomethionine + ATP + tRNA(Met) in the intracellular. Selenomethionine:tRNAMet ligase (AMP-forming) (EC 6.1.1.10), encoded by VSAL_I2226.
- 5 H(+) + L-selenomethionine + tetrahydropteroyltri-L-glutamate(4-) ⇌ 5 H(+) + selenohomocysteine + 5-methyltetrahydropteroyltri-L-glutamate(4-) in the intracellular. 5-methyltetrahydropteroyltri-L-glutamate:L-selenohomocysteine Se-methyltransferase (EC 2.1.1.13, 2.1.1.14), encoded by VSAL_I0442.
- 2 H(+) + NH4(+) + pyruvate + selenohomocysteine ⇌ 2 H(+) + L-selenocystathionine + H2O in the intracellular. Selenocystathionine L-homocysteine-lyase (deaminating) (EC 4.4.1.8), encoded by VSAL_I1355 or VSAL_I1610 or VSAL_I1614.
- H(+) + O-phosphonato-L-homoserine(2-) + L-selenocysteine zwitterion ⇌ H(+) + L-selenocystathionine + phosphate in the intracellular. O-phosphorylhomoserine:selenocysteine Se-(3-amino-3-carboxypropyl)transferase (EC 2.5.1.-, 2.5.1.48), encoded by VSAL_I2747.
- H(+) + L-selenocystathionine + succinate(2-) ⇌ L-selenocysteine zwitterion + O-succinyl-L-homoserinate(1-) in the intracellular. O4-succinyl-L-homoserine:L-selenocysteine Se-(3-amino-3-carboxypropyl)transferase (EC 2.5.1.48), encoded by VSAL_I2747.
- H(+) + phosphate + L-selenocysteinyl-tRNA(Sec) ⇌ selenophosphate + L-seryl-tRNA(Sec) in the intracellular. selenophosphate:L-seryl-tRNASec selenium transferase (EC 2.9.1.1), encoded by VSAL_I0105.
- 2 H2O + 2 NADP(+) + methylselenol ⇌ 2 H(+) + Methylselenic acid + 2 NADPH in the intracellular. methaneselenol:NADP+ oxidoreductase (EC 1.8.1.9), encoded by VSAL_I1838.